One subsystem of AGORA2 Escherichia coli P0299483 3, a genome-scale metabolic model of Escherichia coli P0299483 3, version 2.01: 15 reactions and 17 genes.

- 5-amino-1-(5-phospho-D-ribosyl)imidazole-4-carboxylate + H+ → 5-amino-1-(5-phospho-D-ribosyl)imidazole + CO2 in the cytosol. 5aizc decarboxylase (EC 4.1.1.21), encoded by (ECP02994833_RS19470 and ECP02994833_RS19465) or ECP02994833_RS19470 or ECP02994833_RS19465.
- Adenosine + H2O + H+ → Inosine + Ammonium in the cytosol. Adenosine Deaminase (EC 3.5.4.4), encoded by ECP02994833_RS14250.
- Inosine + phosphate ⇌ Hypoxanthine + alpha-D-Ribose 1-phosphate in the cytosol. Purine-Nucleoside Phosphorylase (Inosine) (EC 2.4.2.1, 2.4.2.15), encoded by ECP02994833_RS00115 or ECP02994833_RS10110.
- Deoxyinosine + phosphate ⇌ 2-Deoxy-D-ribose 1-phosphate + Hypoxanthine in the cytosol. Purine-Nucleoside Phosphorylase (Deoxyinosine) (EC 2.4.2.1, 2.4.2.4), encoded by ECP02994833_RS00115 or ECP02994833_RS10110.
- 2-deoxyadenosine + phosphate ⇌ 2-Deoxy-D-ribose 1-phosphate + Adenine in the cytosol. Purine-Nucleoside Phosphorylase (Deoxyadenosine) (EC 2.4.2.1), encoded by ECP02994833_RS00115 or ECP02994833_RS10110.
- Deoxyguanosine + phosphate ⇌ 2-Deoxy-D-ribose 1-phosphate + Guanine in the cytosol. Purine-Nucleoside Phosphorylase (Deoxyguanosine) (EC 2.4.2.1, 2.4.2.4), encoded by ECP02994833_RS00115 or ECP02994833_RS10110.
- Guanine + H2O + H+ → Ammonium + Xanthine in the cytosol. Guanine Deaminase (EC 3.5.4.3), encoded by ECP02994833_RS07710.
- Diphosphate + Xanthosine 5-phosphate ⇌ 5-Phospho-alpha-D-ribose 1-diphosphate + Xanthine in the cytosol. Xanthine phosphoribosyltransferase, reversible (EC 2.4.2.22, 2.4.2.8), encoded by ECP02994833_RS21415 or ECP02994833_RS20770.
- H2O + NAD+ + Xanthine → H+ + NADH + Urate in the cytosol. Xanthine:NAD+ Oxidoreductase (EC 1.17.1.4), encoded by ECP02994833_RS20725 or (ECP02994833_RS07785 and ECP02994833_RS07780 and ECP02994833_RS07790).
- Guanosine + phosphate ⇌ Guanine + alpha-D-Ribose 1-phosphate in the cytosol. Purine-Nucleoside Phosphorylase (Guanosine) (EC 2.4.2.1, 2.4.2.15), encoded by ECP02994833_RS00115 or ECP02994833_RS10110.
- Adenosine + H2O → Adenine + D-ribose in the cytosol. adenosine hydrolase (EC 3.2.2.8), encoded by ECP02994833_RS11505 or ECP02994833_RS21940.
- Allantoin + H2O → allantoate + H+ in the cytosol. allantoinase (EC 3.5.2.5), encoded by ECP02994833_RS19520.
- H2O + IMP → Inosine + phosphate in the cytosol. 5-Nucleotidase (IMP) (EC 3.1.3.5, 3.1.3.99), encoded by ECP02994833_RS19675.
- NAD+ + (-)-Ureidoglycolate → H+ + NADH + Oxalureate in the cytosol. ureidoglycolate dehydrogenase (EC 1.1.1.154), encoded by ECP02994833_RS19495.
- NADP+ + (-)-Ureidoglycolate ⇌ H+ + NADPH + Oxalureate in the cytosol. (S)-urdglyc[c]:nad[c]P+ oxidoreductase (EC 1.1.1.154), encoded by ECP02994833_RS19495.

Subsystem: Purine catabolism